2-methylcitrate cycle I in an organism or community that the file does not name
Subsystem of BC (cumbof/muODE), a genome-scale metabolic model of an organism or community that the file does not name. It holds 4 reactions and 2 genes.

reaction | equation | compartment | EC | gene rule | PMID
Propanoate:CoA ligase (AMP-forming) | ATP + CoA + Propionate → H+ + AMP + PPi + Propionyl-CoA | cytosol | 6.2.1.17 | CP022412_2_1114 | -
ATP:propanoate adenylyltransferase | ATP + Propionate → PPi + Propionyladenylate | cytosol | 6.2.1.17 | CP022412_2_1114 | -
Propionyladenylate:CoA propionyltransferase | CoA + Propionyladenylate → H+ + AMP + Propionyl-CoA | cytosol | 6.2.1.17 | CP022412_2_1114 | -
(2S,3R)-3-Hydroxybutane-1,2,3-tricarboxylate hydro-lyase | Methylisocitrate ⇌ H2O + cis-2-Methylaconitate | cytosol | 4.2.1.99 | CP022412_2_3577 | -